AGORA2 Streptococcus mutans 24: NAD metabolism
Organism: Streptococcus mutans 24
14 reactions and 17 genes.

1. NAD Kinase (NADK), EC 2.7.1.23
   ATP + NAD+ → ADP + H+ + NADP+  (cytosol)
   Genes: SMU99_RS00855
   Rhea 18632; KEGG R00104; MetaNetX MNXR101882

2. NAD kinase (dTTP) (NADK2), EC 2.7.1.23
   dTTP + NAD+ → dTDP + H+ + NADP+  (cytosol)
   Genes: SMU99_RS00855
   MetaNetX MNXR94325

3. nicotinamide-nucleotide adenylyltransferase (NMNAT), EC 2.7.7.1, 2.7.7.18
   ATP + H+ + NMN → NAD+ + Diphosphate  (cytosol)
   Genes: SMU99_RS04485
   Rhea 21363; KEGG R00137; MetaNetX MNXR95841

4. NMN phosphatase (NMNPH), EC 3.1.3.2
   ADP + H+ + NMN → ATP + N-Ribosylnicotinamide  (cytosol)
   Genes: SMU99_RS08030
   MetaNetX MNXR4644

5. Purine-Nucleoside Phosphorylase (PNP), EC 2.4.2.-, 2.4.2.1
   phosphate + N-Ribosylnicotinamide ⇌ H+ + Nicotinamide + alpha-D-Ribose 1-phosphate  (cytosol)
   Genes: (SMU99_RS0109790 or SMU99_RS01970 or SMU99_RS01960) or (SMU99_RS0109790 or SMU99_RS01960) or (WP_002265569.1 or WP_002309290.1 or WP_002308547.1)
   KEGG R02294; MetaNetX MNXR103048

6. nicotinamidase (NNAM), EC 3.5.1.19
   H2O + Nicotinamide → Nicotinate + Ammonium  (cytosol)
   Genes: SMU99_RS01250
   MetaNetX MNXR83458

7. NAPRTase (NAPRT), EC 2.4.2.11
   H+ + Nicotinate + 5-Phospho-alpha-D-ribose 1-diphosphate → Nicotinate D-ribonucleotide + Diphosphate  (cytosol)
   Genes: SMU99_RS04250 or WP_002308817.1
   MetaNetX MNXR101910

8. Nicotinate-Nucleotide Adenylyltransferase (NNATr), EC 2.7.7.1, 2.7.7.18
   ATP + H+ + Nicotinate D-ribonucleotide → Deamino-NAD+ + Diphosphate  (cytosol)
   Genes: 857107.3.1059_4.peg
   Rhea 22863; KEGG R03005; MetaNetX MNXR101978

9. NAD synthase (nh3) (NADS1), EC 6.3.1.5, 6.3.5.1
   ATP + Deamino-NAD+ + Ammonium → AMP + H+ + NAD+ + Diphosphate  (cytosol)
   Genes: 857107.3.1108.peg
   Rhea 21191; KEGG R00189; MetaNetX MNXR101897

10. NAD Synthase (Glutamine-Hydrolysing) (NADS2), EC 6.3.5.1
   ATP + Deamino-NAD+ + L-glutamine + H2O → AMP + L-glutamate + H+ + NAD+ + Diphosphate  (cytosol)
   Genes: WP_002309164.1
   Rhea 24387; KEGG R00257; MetaNetX MNXR97678

11. Nicotinate-nucleotide dimethylbenzimidazole phosphoribosyltransferase (NNDMBRT), EC 2.4.2.21
   5,6-Dimethylbenzimidazole + Nicotinate D-ribonucleotide → N1-(5-Phospho-alpha-D-ribosyl)-5,6-dimethylbenzimidazole + H+ + Nicotinate  (cytosol)
   MetaNetX MNXR3837

12. nucleotide phosphatase (NP1_r), EC 2.4.2.1
   H+ + Nicotinate + alpha-D-Ribose 1-phosphate ⇌ Nicotinate D-ribonucleoside + phosphate  (cytosol)
   Genes: (SMU99_RS0109790 or SMU99_RS01970 or SMU99_RS01960) or (WP_002308547.1 or WP_002309290.1 or WP_002265569.1)
   MetaNetX MNXR3856

13. Nicotinate D-Ribonucleotide Phosphohydrolase (NT5C), EC 3.1.3.-, 3.1.3.5
   H2O + Nicotinate D-ribonucleotide → Nicotinate D-ribonucleoside + phosphate  (cytosol)
   Genes: SMU99_RS03855
   Rhea 30938; KEGG R03346; MetaNetX MNXR102027

14. NADH peroxidase (NPR)
   Hydrogen peroxide + H+ + NADH → 2 H2O + NAD+  (cytosol)
   Genes: SMU99_RS08155 or SMU99_RS08155